Pentose phosphate pathway in an organism or community that the file does not name
Subsystem of Model Exported from COBRA Toolbox (emilpaulitz/PCM), a genome-scale metabolic model of an organism or community that the file does not name. It holds 10 reactions and 10 genes.

1. 6-Phosphogluconolactonase, EC 3.1.1.31
   H2O, water + Glucono-delta-lactone-6-phosphate => H+, proton + 6-Phospho-D-gluconate  (chloroplast)
   Genes: LOC120068051

2. ATP:D-fructose-6-phosphate 1-phosphotransferase, EC 2.7.1.11
   Adenosine 5-triphosphate + H+, proton + D-Fructose 6-phosphate => Adenosine 5-diphosphate + Fructose 1,6-bisphosphate  (chloroplast)
   Genes: LOC120089800 or lcl_NC_052359.1_prot_XP_038903125.1_930

3. D-Ribose 1,5-phosphomutase, EC 5.4.2.2
   alpha-D-Ribose 1-phosphate <=> 2 H+, proton + D-Ribose 5-phosphate  (chloroplast)
   Genes: LOC120092992 or lcl_NC_052360.1_prot_XP_038907206.1_744

4. 6PG dehydrogenase, EC 1.1.1.44
   NAD+ + 6-Phospho-D-gluconate <=> NADH + CO2, carbon dioxide + Ribulose 5-phosphate  (chloroplast)
   Genes: lcl_NC_052349.1_prot_XP_038896790.1_2903

5. 6PG dehydrogenase, EC 1.1.1.44
   NADP+ + 6-Phospho-D-gluconate <=> NADPH + CO2, carbon dioxide + Ribulose 5-phosphate  (chloroplast)
   Genes: lcl_NC_052349.1_prot_XP_038896790.1_2903

6. 6-phospho-D-gluconate:NAD+ 2-oxidoreductase (decarboxylating), EC 1.1.1.343, 1.1.1.351
   NAD+ + 6-Phospho-D-gluconate => NADH + CO2, carbon dioxide + Ribulose 5-phosphate  (chloroplast)
   Genes: lcl_NC_052349.1_prot_XP_038905799.1_2723 or lcl_NC_052349.1_prot_XP_038905807.1_2721
   Note: Evidence and GPR from Uniprot or BRENDA

7. beta-D-glucose:NAD+ 1-oxoreductase, EC 1.1.1.47
   NAD+ + beta-D-Glucose => NADH + H+, proton + D-Glucono-1,5-lactone  (chloroplast)
   Genes: lcl_NC_052351.1_prot_XP_038883485.1_2828
   Note: Evidence and GPR from Uniprot or BRENDA

8. D-glucono-1,5-lactone lactonohydrolase, EC 3.1.1.17
   H2O, water + D-Glucono-1,5-lactone => D-Gluconic acid  (chloroplast)
   Note: Evidence and GPR from Uniprot or BRENDA

9. ATP:D-gluconate 6-phosphotransferase, EC 2.7.1.12
   Adenosine 5-triphosphate + D-Gluconic acid => Adenosine 5-diphosphate + 2 H+, proton + 6-Phospho-D-gluconate  (chloroplast)
   Genes: Potri.019G048200
   Note: Evidence and GPR from Uniprot or BRENDA

10. beta-D-glucose:NADP+ 1-oxoreductase, EC 1.1.1.47
   NADP+ + beta-D-Glucose => NADPH + H+, proton + D-Glucono-1,5-lactone  (chloroplast)
   Genes: lcl_NC_052351.1_prot_XP_038883485.1_2828
   Note: Evidence and GPR from Uniprot or BRENDA